A KEGG organism pathway
Organism: Pseudomonas sichuanensis (Prokaryotes > Bacteria > other Gammaproteobacteria > Pseudomonas)
The steps and any description are KEGG's general ones. This genome's genes are matched to them by orthology.

## Reaction sequence 1
Step 1: Acetyl-[acyl-carrier protein] + Malonyl-[acyl-carrier protein] => Acetoacetyl-[acp]. Acetyl-[acyl-carrier protein] + Malonyl-[acyl-carrier protein] <=> Acetoacetyl-[acp] + CO2 + Acyl-carrier protein (R04355, EC 2.3.1.179, 2.3.1.41). Catalysed by 3-oxoacyl-[acyl-carrier-protein] synthase I: fabB (LOY51_18680), LOY51_25230; 3-oxoacyl-[acyl-carrier-protein] synthase II: fabF (LOY51_08020), LOY51_25245.
Step 2: Acetoacetyl-[acp] => (3R)-3-Hydroxybutanoyl-[acyl-carrier protein]. (3R)-3-Hydroxybutanoyl-[acyl-carrier protein] + NADP+ <=> Acetoacetyl-[acp] + NADPH + H+ (R04533, EC 1.1.1.100). Catalysed by 3-oxoacyl-[acyl-carrier protein] reductase: LOY51_07730, fabG (LOY51_08010), LOY51_12895, LOY51_13175, LOY51_23670, fabG (LOY51_25240).
Step 3: (3R)-3-Hydroxybutanoyl-[acyl-carrier protein] => But-2-enoyl-[acyl-carrier protein]. (3R)-3-Hydroxybutanoyl-[acyl-carrier protein] <=> But-2-enoyl-[acyl-carrier protein] + H2O (R04428, EC 4.2.1.59). Catalysed by 3-hydroxyacyl-[acyl-carrier protein] dehydratase / trans-2-decenoyl-[acyl-carrier protein] isomerase: fabA (LOY51_18675); 3-hydroxyacyl-[acyl-carrier-protein] dehydratase: fabZ (LOY51_20870).
Step 4: But-2-enoyl-[acyl-carrier protein] => Butyryl-[acp]. Butyryl-[acp] + NAD+ <=> But-2-enoyl-[acyl-carrier protein] + NADH + H+ (R04429, EC 1.3.1.9). Catalysed by enoyl-[acyl-carrier protein] reductase / trans-2-enoyl-CoA reductase (NAD+): LOY51_04400.
Step 5: Butyryl-[acp] + Malonyl-[acyl-carrier protein] => 3-Oxohexanoyl-[acp]. Butyryl-[acp] + Malonyl-[acyl-carrier protein] <=> 3-Oxohexanoyl-[acp] + CO2 + Acyl-carrier protein (R04952, EC 2.3.1.179, 2.3.1.41). Catalysed by 3-oxoacyl-[acyl-carrier-protein] synthase I: fabB, LOY51_25230; 3-oxoacyl-[acyl-carrier-protein] synthase II: fabF, LOY51_25245.
Step 6: 3-Oxohexanoyl-[acp] => (3R)-3-Hydroxyhexanoyl-[acyl-carrier protein]. (3R)-3-Hydroxyhexanoyl-[acyl-carrier protein] + NADP+ <=> 3-Oxohexanoyl-[acp] + NADPH + H+ (R04953, EC 1.1.1.100). Catalysed by 3-oxoacyl-[acyl-carrier protein] reductase: LOY51_07730, fabG, LOY51_12895, LOY51_13175, LOY51_23670.
Step 7: (3R)-3-Hydroxyhexanoyl-[acyl-carrier protein] => trans-Hex-2-enoyl-[acp]. (3R)-3-Hydroxyhexanoyl-[acyl-carrier protein] <=> trans-Hex-2-enoyl-[acp] + H2O (R04954, EC 4.2.1.59). Catalysed by 3-hydroxyacyl-[acyl-carrier protein] dehydratase / trans-2-decenoyl-[acyl-carrier protein] isomerase: fabA; 3-hydroxyacyl-[acyl-carrier-protein] dehydratase: fabZ.
Step 8: trans-Hex-2-enoyl-[acp] => Hexanoyl-[acp]. Hexanoyl-[acp] + NAD+ <=> trans-Hex-2-enoyl-[acp] + NADH + H+ (R04955, EC 1.3.1.9). Catalysed by enoyl-[acyl-carrier protein] reductase / trans-2-enoyl-CoA reductase (NAD+): LOY51_04400.
Step 9: Hexanoyl-[acp] + Malonyl-[acyl-carrier protein] => 3-Oxooctanoyl-[acp]. Hexanoyl-[acp] + Malonyl-[acyl-carrier protein] <=> 3-Oxooctanoyl-[acp] + CO2 + Acyl-carrier protein (R04957, EC 2.3.1.179, 2.3.1.41). Catalysed by 3-oxoacyl-[acyl-carrier-protein] synthase I: fabB, LOY51_25230; 3-oxoacyl-[acyl-carrier-protein] synthase II: fabF, LOY51_25245.
Step 10: 3-Oxooctanoyl-[acp] => (3R)-3-Hydroxyoctanoyl-[acyl-carrier protein]. (3R)-3-Hydroxyoctanoyl-[acyl-carrier protein] + NADP+ <=> 3-Oxooctanoyl-[acp] + NADPH + H+ (R04536, EC 1.1.1.100). Catalysed by 3-oxoacyl-[acyl-carrier protein] reductase: LOY51_07730, fabG, LOY51_12895, LOY51_13175, LOY51_23670.
Step 11: (3R)-3-Hydroxyoctanoyl-[acyl-carrier protein] => trans-Oct-2-enoyl-[acp]. (3R)-3-Hydroxyoctanoyl-[acyl-carrier protein] <=> trans-Oct-2-enoyl-[acp] + H2O (R04537, EC 4.2.1.59). Catalysed by 3-hydroxyacyl-[acyl-carrier protein] dehydratase / trans-2-decenoyl-[acyl-carrier protein] isomerase: fabA; 3-hydroxyacyl-[acyl-carrier-protein] dehydratase: fabZ.
Step 12: trans-Oct-2-enoyl-[acp] => Octanoyl-[acp]. Octanoyl-[acp] + NAD+ <=> trans-Oct-2-enoyl-[acp] + NADH + H+ (R04958, EC 1.3.1.9). Catalysed by enoyl-[acyl-carrier protein] reductase / trans-2-enoyl-CoA reductase (NAD+): LOY51_04400.
Step 13: Octanoyl-[acp] + Malonyl-[acyl-carrier protein] => 3-Oxodecanoyl-[acp]. Octanoyl-[acp] + Malonyl-[acyl-carrier protein] <=> 3-Oxodecanoyl-[acp] + CO2 + Acyl-carrier protein (R04960, EC 2.3.1.179, 2.3.1.41). Catalysed by 3-oxoacyl-[acyl-carrier-protein] synthase I: fabB, LOY51_25230; 3-oxoacyl-[acyl-carrier-protein] synthase II: fabF, LOY51_25245.
Step 14: 3-Oxodecanoyl-[acp] => (3R)-3-Hydroxydecanoyl-[acyl-carrier protein]. (3R)-3-Hydroxydecanoyl-[acyl-carrier protein] + NADP+ <=> 3-Oxodecanoyl-[acp] + NADPH (R04534, EC 1.1.1.100). Catalysed by 3-oxoacyl-[acyl-carrier protein] reductase: LOY51_07730, fabG, LOY51_12895, LOY51_13175, LOY51_23670.
Step 15: (3R)-3-Hydroxydecanoyl-[acyl-carrier protein] => trans-Dec-2-enoyl-[acp]. (3R)-3-Hydroxydecanoyl-[acyl-carrier protein] <=> trans-Dec-2-enoyl-[acp] + H2O (R04535, EC 4.2.1.59). Catalysed by 3-hydroxyacyl-[acyl-carrier protein] dehydratase / trans-2-decenoyl-[acyl-carrier protein] isomerase: fabA; 3-hydroxyacyl-[acyl-carrier-protein] dehydratase: fabZ.
Step 16: trans-Dec-2-enoyl-[acp] => Decanoyl-[acp]. Decanoyl-[acp] + NAD+ <=> trans-Dec-2-enoyl-[acp] + NADH + H+ (R04961, EC 1.3.1.9). Catalysed by enoyl-[acyl-carrier protein] reductase / trans-2-enoyl-CoA reductase (NAD+): LOY51_04400.
Step 17: Decanoyl-[acp] + Malonyl-[acyl-carrier protein] => 3-Oxododecanoyl-[acp]. Decanoyl-[acp] + Malonyl-[acyl-carrier protein] <=> 3-Oxododecanoyl-[acp] + CO2 + Acyl-carrier protein (R04963, EC 2.3.1.179, 2.3.1.41). Catalysed by 3-oxoacyl-[acyl-carrier-protein] synthase I: fabB, LOY51_25230; 3-oxoacyl-[acyl-carrier-protein] synthase II: fabF, LOY51_25245.
Step 18: 3-Oxododecanoyl-[acp] => (3R)-3-Hydroxydodecanoyl-[acyl-carrier protein]. (3R)-3-Hydroxydodecanoyl-[acyl-carrier protein] + NADP+ <=> 3-Oxododecanoyl-[acp] + NADPH + H+ (R04964, EC 1.1.1.100). Catalysed by 3-oxoacyl-[acyl-carrier protein] reductase: LOY51_07730, fabG, LOY51_12895, LOY51_13175, LOY51_23670.
Step 19: (3R)-3-Hydroxydodecanoyl-[acyl-carrier protein] => trans-Dodec-2-enoyl-[acp]. (3R)-3-Hydroxydodecanoyl-[acyl-carrier protein] <=> trans-Dodec-2-enoyl-[acp] + H2O (R04965, EC 4.2.1.59). Catalysed by 3-hydroxyacyl-[acyl-carrier protein] dehydratase / trans-2-decenoyl-[acyl-carrier protein] isomerase: fabA; 3-hydroxyacyl-[acyl-carrier-protein] dehydratase: fabZ.
Step 20: trans-Dodec-2-enoyl-[acp] => Dodecanoyl-[acyl-carrier protein]. Dodecanoyl-[acyl-carrier protein] + NAD+ <=> trans-Dodec-2-enoyl-[acp] + NADH + H+ (R04724, EC 1.3.1.9). Catalysed by enoyl-[acyl-carrier protein] reductase / trans-2-enoyl-CoA reductase (NAD+): LOY51_04400.
Step 21: Dodecanoyl-[acyl-carrier protein] + Malonyl-[acyl-carrier protein] => 3-Oxotetradecanoyl-[acp]. Dodecanoyl-[acyl-carrier protein] + Malonyl-[acyl-carrier protein] <=> 3-Oxotetradecanoyl-[acp] + CO2 + Acyl-carrier protein (R04726, EC 2.3.1.179, 2.3.1.41). Catalysed by 3-oxoacyl-[acyl-carrier-protein] synthase I: fabB, LOY51_25230; 3-oxoacyl-[acyl-carrier-protein] synthase II: fabF, LOY51_25245.
Step 22: 3-Oxotetradecanoyl-[acp] => (3R)-3-Hydroxytetradecanoyl-[acyl-carrier protein]. (3R)-3-Hydroxytetradecanoyl-[acyl-carrier protein] + NADP+ <=> 3-Oxotetradecanoyl-[acp] + NADPH + H+ (R04566, EC 1.1.1.100). Catalysed by 3-oxoacyl-[acyl-carrier protein] reductase: LOY51_07730, fabG, LOY51_12895, LOY51_13175, LOY51_23670.
Step 23: (3R)-3-Hydroxytetradecanoyl-[acyl-carrier protein] => trans-Tetradec-2-enoyl-[acp]. (3R)-3-Hydroxytetradecanoyl-[acyl-carrier protein] <=> trans-Tetradec-2-enoyl-[acp] + H2O (R04568, EC 4.2.1.59). Catalysed by 3-hydroxyacyl-[acyl-carrier protein] dehydratase / trans-2-decenoyl-[acyl-carrier protein] isomerase: fabA; 3-hydroxyacyl-[acyl-carrier-protein] dehydratase: fabZ.
Step 24: trans-Tetradec-2-enoyl-[acp] => Tetradecanoyl-[acp]. Tetradecanoyl-[acp] + NAD+ <=> trans-Tetradec-2-enoyl-[acp] + NADH + H+ (R04966, EC 1.3.1.9). Catalysed by enoyl-[acyl-carrier protein] reductase / trans-2-enoyl-CoA reductase (NAD+): LOY51_04400.
Step 25: Tetradecanoyl-[acp] + Malonyl-[acyl-carrier protein] => 3-Oxohexadecanoyl-[acp]. Tetradecanoyl-[acp] + Malonyl-[acyl-carrier protein] <=> 3-Oxohexadecanoyl-[acp] + CO2 + Acyl-carrier protein (R04968, EC 2.3.1.179, 2.3.1.41). Catalysed by 3-oxoacyl-[acyl-carrier-protein] synthase I: fabB, LOY51_25230; 3-oxoacyl-[acyl-carrier-protein] synthase II: fabF, LOY51_25245.
Step 26: 3-Oxohexadecanoyl-[acp] => (3R)-3-Hydroxypalmitoyl-[acyl-carrier protein]. (3R)-3-Hydroxypalmitoyl-[acyl-carrier protein] + NADP+ <=> 3-Oxohexadecanoyl-[acp] + NADPH + H+ (R04543, EC 1.1.1.100). Catalysed by 3-oxoacyl-[acyl-carrier protein] reductase: LOY51_07730, fabG, LOY51_12895, LOY51_13175, LOY51_23670.
Step 27: (3R)-3-Hydroxypalmitoyl-[acyl-carrier protein] => trans-Hexadec-2-enoyl-[acp]. (3R)-3-Hydroxypalmitoyl-[acyl-carrier protein] <=> trans-Hexadec-2-enoyl-[acp] + H2O (R04544, EC 4.2.1.59). Catalysed by 3-hydroxyacyl-[acyl-carrier protein] dehydratase / trans-2-decenoyl-[acyl-carrier protein] isomerase: fabA; 3-hydroxyacyl-[acyl-carrier-protein] dehydratase: fabZ.
Step 28: trans-Hexadec-2-enoyl-[acp] => Hexadecanoyl-[acp]. Hexadecanoyl-[acp] + NAD+ <=> trans-Hexadec-2-enoyl-[acp] + NADH + H+ (R04969, EC 1.3.1.9). Catalysed by enoyl-[acyl-carrier protein] reductase / trans-2-enoyl-CoA reductase (NAD+): LOY51_04400.

## Reaction sequence 2 (genes listed for only part of it)
Step 1: Palmitoyl-CoA => trans-Hexadec-2-enoyl-CoA. Palmitoyl-CoA + FAD <=> trans-Hexadec-2-enoyl-CoA + FADH2 (R01279, EC 1.3.8.7, 1.3.8.8, 1.3.99.-). Catalysed by acyl-CoA dehydrogenase: LOY51_15685, LOY51_15905; long-chain-acyl-CoA dehydrogenase: LOY51_13555; acyl-CoA dehydrogenase: LOY51_07890.
Step 2: trans-Hexadec-2-enoyl-CoA <=> (S)-3-Hydroxyhexadecanoyl-CoA. (S)-3-Hydroxyhexadecanoyl-CoA <=> trans-Hexadec-2-enoyl-CoA + H2O (R04738, EC 4.2.1.17). Catalysed by enoyl-CoA hydratase: LOY51_13115, LOY51_18440; 3-hydroxyacyl-CoA dehydrogenase / enoyl-CoA hydratase / 3-hydroxybutyryl-CoA epimerase / enoyl-CoA isomerase: fadB (LOY51_09005).
Step 3: (S)-3-Hydroxyhexadecanoyl-CoA <=> 3-Oxopalmitoyl-CoA. (S)-3-Hydroxyhexadecanoyl-CoA + NAD+ <=> 3-Oxopalmitoyl-CoA + NADH + H+ (R04737, EC 1.1.1.35). Catalysed by 3-hydroxyacyl-CoA dehydrogenase / enoyl-CoA hydratase / 3-hydroxybutyryl-CoA epimerase / enoyl-CoA isomerase: fadB.
Step 4: 3-Oxopalmitoyl-CoA <=> Tetradecanoyl-CoA + Acetyl-CoA. Tetradecanoyl-CoA + Acetyl-CoA <=> CoA + 3-Oxopalmitoyl-CoA (R03991, EC 2.3.1.16). Catalysed by acetyl-CoA acyltransferase: fadA (LOY51_09010).
Step 5: Tetradecanoyl-CoA => trans-Tetradec-2-enoyl-CoA. Tetradecanoyl-CoA + FAD <=> trans-Tetradec-2-enoyl-CoA + FADH2 (R03990, EC 1.3.8.7, 1.3.8.8, 1.3.99.-). Catalysed by acyl-CoA dehydrogenase: LOY51_15685, LOY51_15905; long-chain-acyl-CoA dehydrogenase: LOY51_13555; acyl-CoA dehydrogenase: LOY51_07890.
Step 6: trans-Tetradec-2-enoyl-CoA <=> (S)-3-Hydroxytetradecanoyl-CoA. (S)-3-Hydroxytetradecanoyl-CoA <=> trans-Tetradec-2-enoyl-CoA + H2O (R04740, EC 4.2.1.17). Catalysed by enoyl-CoA hydratase: LOY51_13115, LOY51_18440; 3-hydroxyacyl-CoA dehydrogenase / enoyl-CoA hydratase / 3-hydroxybutyryl-CoA epimerase / enoyl-CoA isomerase: fadB.
Step 7: (S)-3-Hydroxytetradecanoyl-CoA <=> 3-Oxotetradecanoyl-CoA. (S)-3-Hydroxytetradecanoyl-CoA + NAD+ <=> 3-Oxotetradecanoyl-CoA + NADH (R04739, EC 1.1.1.35). Catalysed by 3-hydroxyacyl-CoA dehydrogenase / enoyl-CoA hydratase / 3-hydroxybutyryl-CoA epimerase / enoyl-CoA isomerase: fadB.
Step 8: 3-Oxotetradecanoyl-CoA <=> Lauroyl-CoA + Acetyl-CoA. Lauroyl-CoA + Acetyl-CoA <=> CoA + 3-Oxotetradecanoyl-CoA (R03858, EC 2.3.1.16). Catalysed by acetyl-CoA acyltransferase: fadA.
Step 9: Lauroyl-CoA => 2-trans-Dodecenoyl-CoA. Lauroyl-CoA + FAD <=> 2-trans-Dodecenoyl-CoA + FADH2 (R03857, EC 1.3.8.7, 1.3.8.8, 1.3.99.-). Catalysed by acyl-CoA dehydrogenase: LOY51_15685, LOY51_15905; long-chain-acyl-CoA dehydrogenase: LOY51_13555; acyl-CoA dehydrogenase: LOY51_07890.
Step 10: 2-trans-Dodecenoyl-CoA <=> (S)-3-Hydroxydodecanoyl-CoA. (S)-3-Hydroxydodecanoyl-CoA <=> 2-trans-Dodecenoyl-CoA + H2O (R04170, EC 4.2.1.17). Catalysed by enoyl-CoA hydratase: LOY51_13115, LOY51_18440; 3-hydroxyacyl-CoA dehydrogenase / enoyl-CoA hydratase / 3-hydroxybutyryl-CoA epimerase / enoyl-CoA isomerase: fadB.
Step 11: (S)-3-Hydroxydodecanoyl-CoA <=> 3-Oxododecanoyl-CoA. (S)-3-Hydroxydodecanoyl-CoA + NAD+ <=> 3-Oxododecanoyl-CoA + NADH + H+ (R04741, EC 1.1.1.35). Catalysed by 3-hydroxyacyl-CoA dehydrogenase / enoyl-CoA hydratase / 3-hydroxybutyryl-CoA epimerase / enoyl-CoA isomerase: fadB.
Step 12: 3-Oxododecanoyl-CoA <=> Decanoyl-CoA + Acetyl-CoA. Decanoyl-CoA + Acetyl-CoA <=> CoA + 3-Oxododecanoyl-CoA (R04742, EC 2.3.1.16). Catalysed by acetyl-CoA acyltransferase: fadA.
Step 13: Decanoyl-CoA => trans-Dec-2-enoyl-CoA. Decanoyl-CoA + FAD <=> trans-Dec-2-enoyl-CoA + FADH2 (R04754, EC 1.3.8.7, 1.3.8.8, 1.3.99.-). Catalysed by acyl-CoA dehydrogenase: LOY51_15685, LOY51_15905; long-chain-acyl-CoA dehydrogenase: LOY51_13555; acyl-CoA dehydrogenase: LOY51_07890.
Step 14: trans-Dec-2-enoyl-CoA <=> (S)-Hydroxydecanoyl-CoA. (S)-Hydroxydecanoyl-CoA <=> trans-Dec-2-enoyl-CoA + H2O (R04744, EC 4.2.1.17). Catalysed by enoyl-CoA hydratase: LOY51_13115, LOY51_18440; 3-hydroxyacyl-CoA dehydrogenase / enoyl-CoA hydratase / 3-hydroxybutyryl-CoA epimerase / enoyl-CoA isomerase: fadB.
Step 15: (S)-Hydroxydecanoyl-CoA <=> 3-Oxodecanoyl-CoA. Reaction R04743. No gene is listed for this step.
Step 16: 3-Oxodecanoyl-CoA <=> Octanoyl-CoA + Acetyl-CoA. Octanoyl-CoA + Acetyl-CoA <=> CoA + 3-Oxodecanoyl-CoA (R03778, EC 2.3.1.16). Catalysed by acetyl-CoA acyltransferase: fadA.
Step 17: Octanoyl-CoA => trans-Oct-2-enoyl-CoA. Octanoyl-CoA + FAD <=> trans-Oct-2-enoyl-CoA + FADH2 (R03777, EC 1.3.8.7, 1.3.8.8, 1.3.99.-). Catalysed by acyl-CoA dehydrogenase: LOY51_15685, LOY51_15905; long-chain-acyl-CoA dehydrogenase: LOY51_13555; acyl-CoA dehydrogenase: LOY51_07890.
Step 18: trans-Oct-2-enoyl-CoA <=> (S)-3-Hydroxyoctanoyl-CoA. (S)-3-Hydroxyoctanoyl-CoA <=> trans-Oct-2-enoyl-CoA + H2O (R04746, EC 4.2.1.17). Catalysed by enoyl-CoA hydratase: LOY51_13115, LOY51_18440; 3-hydroxyacyl-CoA dehydrogenase / enoyl-CoA hydratase / 3-hydroxybutyryl-CoA epimerase / enoyl-CoA isomerase: fadB.
Step 19: (S)-3-Hydroxyoctanoyl-CoA <=> 3-Oxooctanoyl-CoA. (S)-3-Hydroxyoctanoyl-CoA + NAD+ <=> 3-Oxooctanoyl-CoA + NADH + H+ (R04745, EC 1.1.1.35). Catalysed by 3-hydroxyacyl-CoA dehydrogenase / enoyl-CoA hydratase / 3-hydroxybutyryl-CoA epimerase / enoyl-CoA isomerase: fadB.
Step 20: 3-Oxooctanoyl-CoA <=> Hexanoyl-CoA + Acetyl-CoA. Hexanoyl-CoA + Acetyl-CoA <=> CoA + 3-Oxooctanoyl-CoA (R04747, EC 2.3.1.16). Catalysed by acetyl-CoA acyltransferase: fadA.
Step 21: Hexanoyl-CoA => trans-Hex-2-enoyl-CoA. Hexanoyl-CoA + FAD <=> trans-Hex-2-enoyl-CoA + FADH2 (R04751, EC 1.3.8.1, 1.3.8.7, 1.3.8.8, 1.3.99.-). Catalysed by butyryl-CoA dehydrogenase: LOY51_18445; acyl-CoA dehydrogenase: LOY51_15685, LOY51_15905; long-chain-acyl-CoA dehydrogenase: LOY51_13555; acyl-CoA dehydrogenase: LOY51_07890.
Step 22: trans-Hex-2-enoyl-CoA <=> (S)-Hydroxyhexanoyl-CoA. (S)-Hydroxyhexanoyl-CoA <=> trans-Hex-2-enoyl-CoA + H2O (R04749, EC 4.2.1.17). Catalysed by enoyl-CoA hydratase: LOY51_13115, LOY51_18440; 3-hydroxyacyl-CoA dehydrogenase / enoyl-CoA hydratase / 3-hydroxybutyryl-CoA epimerase / enoyl-CoA isomerase: fadB.
Step 23: (S)-Hydroxyhexanoyl-CoA <=> 3-Oxohexanoyl-CoA. (S)-Hydroxyhexanoyl-CoA + NAD+ <=> 3-Oxohexanoyl-CoA + NADH + H+ (R04748, EC 1.1.1.35). Catalysed by 3-hydroxyacyl-CoA dehydrogenase / enoyl-CoA hydratase / 3-hydroxybutyryl-CoA epimerase / enoyl-CoA isomerase: fadB.
Step 24: 3-Oxohexanoyl-CoA <=> Butanoyl-CoA + Acetyl-CoA. Acetyl-CoA + Butanoyl-CoA <=> CoA + 3-Oxohexanoyl-CoA (R01177, EC 2.3.1.16, 2.3.1.9). Catalysed by acetyl-CoA C-acetyltransferase: LOY51_04360, LOY51_12215, LOY51_18450, LOY51_23665; acetyl-CoA acyltransferase: fadA.
Step 25: Butanoyl-CoA <=> Crotonoyl-CoA. Butanoyl-CoA + FAD <=> FADH2 + Crotonoyl-CoA (R01175, EC 1.3.8.1, 1.3.8.7, 1.3.99.-). Catalysed by butyryl-CoA dehydrogenase: LOY51_18445; acyl-CoA dehydrogenase: LOY51_15685, LOY51_15905; acyl-CoA dehydrogenase: LOY51_07890.
Step 26: Crotonoyl-CoA <=> (S)-3-Hydroxybutanoyl-CoA. (S)-3-Hydroxybutanoyl-CoA <=> Crotonoyl-CoA + H2O (R03026, EC 4.2.1.17). Catalysed by enoyl-CoA hydratase: LOY51_13115, LOY51_18440; 3-hydroxyacyl-CoA dehydrogenase / enoyl-CoA hydratase / 3-hydroxybutyryl-CoA epimerase / enoyl-CoA isomerase: fadB.
Step 27: (S)-3-Hydroxybutanoyl-CoA <=> Acetoacetyl-CoA. (S)-3-Hydroxybutanoyl-CoA + NAD+ <=> Acetoacetyl-CoA + NADH + H+ (R01975, EC 1.1.1.35). Catalysed by 3-hydroxyacyl-CoA dehydrogenase / enoyl-CoA hydratase / 3-hydroxybutyryl-CoA epimerase / enoyl-CoA isomerase: fadB.
Step 28: Acetoacetyl-CoA <=> Acetyl-CoA. 2 Acetyl-CoA <=> CoA + Acetoacetyl-CoA (R00238, EC 2.3.1.16, 2.3.1.9). Catalysed by acetyl-CoA C-acetyltransferase: LOY51_04360, LOY51_12215, LOY51_18450, LOY51_23665; acetyl-CoA acyltransferase: fadA.

## Reaction sequence 3 (genes listed for only part of it)
Step 1: Acetyl-CoA => Malonyl-CoA. ATP + Acetyl-CoA + HCO3- <=> ADP + Orthophosphate + Malonyl-CoA (R00742, EC 6.4.1.2). Catalysed by acetyl-CoA carboxylase, biotin carboxylase subunit: accC (LOY51_23855); acetyl-CoA carboxylase carboxyl transferase subunit alpha: LOY51_20845; acetyl-CoA carboxylase carboxyl transferase subunit beta: accD (LOY51_08230); acetyl-CoA carboxylase biotin carboxyl carrier protein: accB (LOY51_23850).
Step 2: Malonyl-CoA => Malonyl-[acyl-carrier protein]. Malonyl-CoA + Acyl-carrier protein <=> CoA + Malonyl-[acyl-carrier protein] (R01626, EC 2.3.1.39). Catalysed by [acyl-carrier-protein] S-malonyltransferase: fabD (LOY51_08005).
Step 3: From the substrate of step 1: Acetyl-CoA => Acetyl-[acyl-carrier protein]. Reaction R01624. No gene is listed for this step.
Step 4: Acetyl-[acyl-carrier protein] + Malonyl-[acyl-carrier protein] => Acetoacetyl-[acp]. Reaction R04355 (fabB, LOY51_25230, fabF, LOY51_25245), as in step 1 of reaction sequence 1.
Alternative to steps 3-4: Acetyl-CoA + Malonyl-[acyl-carrier protein] => Acetoacetyl-[acp]. Acetyl-CoA + Malonyl-[acyl-carrier protein] <=> Acetoacetyl-[acp] + CoA + CO2 (R10707, EC 2.3.1.180). Catalysed by 3-oxoacyl-[acyl-carrier-protein] synthase III: LOY51_13375, LOY51_19465.

## Further reactions
Hexadecanoic acid => Palmitoyl-CoA. ATP + Hexadecanoic acid + CoA <=> AMP + Palmitoyl-CoA + Diphosphate (R01280, EC 6.2.1.3). Catalysed by long-chain-fatty-acid---CoA ligase: fadD1 (LOY51_20080), fadD2 (LOY51_20085).
Hexadecanoyl-[acp] => 3-Oxostearoyl-[acp]. Hexadecanoyl-[acp] + Malonyl-[acyl-carrier protein] <=> 3-Oxostearoyl-[acp] + Acyl-carrier protein + CO2 (R07762, EC 2.3.1.179, 2.3.1.41). Catalysed by 3-oxoacyl-[acyl-carrier-protein] synthase I: fabB, LOY51_25230; 3-oxoacyl-[acyl-carrier-protein] synthase II: fabF, LOY51_25245.
3-Oxostearoyl-[acp] => (3R)-3-Hydroxyoctadecanoyl-[acyl-carrier protein]. 3-Oxostearoyl-[acp] + NADPH + H+ <=> (3R)-3-Hydroxyoctadecanoyl-[acyl-carrier protein] + NADP+ (R07763, EC 1.1.1.100). Catalysed by 3-oxoacyl-[acyl-carrier protein] reductase: LOY51_07730, fabG, LOY51_12895, LOY51_13175, LOY51_23670.
(3R)-3-Hydroxyoctadecanoyl-[acyl-carrier protein] => (2E)-Octadecenoyl-[acp]. (3R)-3-Hydroxyoctadecanoyl-[acyl-carrier protein] <=> (2E)-Octadecenoyl-[acp] + H2O (R07764, EC 2.3.1.-, 4.2.1.-). Catalysed by 3-hydroxyacyl-[acyl-carrier-protein] dehydratase: fabZ.

This pathway is Fatty acid metabolism - Pseudomonas sichuanensis.
KEGG pathway psih01212
Class: Pathway map

## Modules complete in this genome
beta-Oxidation, acyl-CoA synthesis (M00086)
Fatty acid biosynthesis, initiation (M00082)
Fatty acid biosynthesis, elongation (M00083)
beta-Oxidation (M00087)
